Bacteroides ovatus SD CMC 3f (cgj-tang/MAMBO_MCMC_run): genome-scale metabolic model of Bacteroides ovatus SD CMC 3f
File Bacteroides_41.xml in the GitHub repository cgj-tang/MAMBO_MCMC_run.

The model has 1170 reactions, 1028 metabolites and 907 genes. Metabolites by compartment: cytosol 906, extracellular 122.
The model file names no subsystems; reactions are grouped by the subsystem or pathway that their identifiers have in BiGG, VMH, KEGG or MetaCyc, so a group may be only a fragment of its pathway.

Subsystems (reactions, genes):
- Exchange and demand reactions: 114, 0
- Glycerophospholipid metabolism: 106, 20
- Fatty acid synthesis: 79, 18
- Cofactor and Prosthetic Group Biosynthesis: 77, 76
- Transport, extracellular: 63, 27
- Alternate Carbon Metabolism: 60, 110
- Nucleotide Salvage Pathway: 58, 30
- Cell Envelope Biosynthesis: 53, 38
- Transport: 52, 35
- Valine, leucine, and isoleucine metabolism: 24, 13
- Arginine and proline metabolism: 22, 27
- Purine and Pyrimidine Biosynthesis: 22, 27
- Tyrosine, Tryptophan, and Phenylalanine Metabolism: 20, 21
- Glycolysis / Gluconeogenesis: 19, 41
- Folate Metabolism: 19, 22
- Exchange/demand reaction: 19, 113
- Nucleotide interconversion: 15, 9
- Reactions with no subsystem: 15, 15
- Peptide metabolism: 15, 4
- Pentose phosphate pathway: 15, 22
- Histidine metabolism: 14, 16
- Citric Acid Cycle: 13, 15
- Biotin metabolism: 11, 7
- Oxidative Phosphorylation: 11, 10
- Pyruvate metabolism: 10, 18
- Alanine and Aspartate Metabolism: 10, 20
- Starch and sucrose metabolism: 10, 30
- Threonine and Lysine Metabolism: 10, 10
- Cell wall biosynthesis: 10, 3
- Lipopolysaccharide Biosynthesis / Recycling: 9, 11
- Methionine and cysteine metabolism: 7, 10
- Plant polysaccharide degradation: 7, 10
- Glutamate metabolism: 7, 11
- Glycine, serine, alanine, and threonine metabolism: 6, 8
- Cysteine Metabolism: 5, 10
- Vitamin B6 metabolism: 5, 3
- NAD Metabolism: 5, 7
- Glycine and Serine Metabolism: 5, 6
- Lysine metabolism: 4, 1
- Purine catabolism: 4, 1
- Membrane Lipid Metabolism: 4, 10
- Aminosugar metabolism: 4, 6
- Methionine Metabolism: 4, 8
- Ubiquinone and other terpenoid-quinone biosynthesis: 4, 3
- Lipopolysaccharide biosynthesis: 4, 8
- Fatty acid activation: 4, 6
- Fructose and mannose metabolism: 4, 9
- Peptidoglycan Metabolism: 4, 3
- Butanoate metabolism: 3, 5
- Nucleotide Metabolism: 3, 3
- Respiration: 3, 11
- Terpenoid backbone biosynthesis: 3, 2
- COA SYNTHESIS: 3, 4
- Glyoxylate Metabolism: 3, 1
- Inositol phosphate metabolism: 3, 2
- Pentose and glucuronate interconversions: 3, 4
- TETRAHYDROBIOPTERIN METABOLISM: 3, 1
- Amino Acid Metabolism: 2, 3
- Aminosugars metabolism: 2, 20
- Thiamine metabolism: 2, 2
- Redox Metabolism: 2, 3
- Peptidoglycan biosynthesis: 2, 2
- Starch metabolism: 2, 0
- Phenylalanine, tyrosine and tryptophan biosynthesis: 2, 3
- Nitrogen metabolism: 2, 1
- Porphyrin and chlorophyll metabolism: 2, 2
- Pyrimidine metabolism: 2, 3
- Glyoxylate and dicarboxylate metabolism: 2, 1
- Folate biosynthesis: 2, 2
- Riboflavin metabolism: 2, 2
- Galactose metabolism: 2, 7
- Purine synthesis: 2, 3
- Central Metabolism: 2, 4
- Phenylalanine metabolism: 2, 1
- Methylglyoxal Metabolism: 2, 3
- Tyrosine metabolism: 2, 1
- Pyrimidine synthesis: 2, 1
- Gluconeogenesis: 2, 1
- ROS Detoxification: 2, 2
- Tryptophan metabolism: 2, 2
- Aminobenzoate degradation: 1, 4
- Murein Recycling: 1, 0
- Energy Production and Conversion: 1, 2
- UREA CYCLE: 1, 1
- Vitamin B12 metabolism: 1, 1
- Selenoamino acid metabolism: 1, 1
- Phosphonate and phosphinate metabolism: 1, 2
- Urea cycle/amino group metabolism: 1, 3
- Alternate Carbon and Nitrogen source, Amines and Polyamines Metabolism: 1, 1
- Fatty Acid Degradation: 1, 6
- Glycine, serine and threonine metabolism: 1, 1
- One carbon pool by folate: 1, 2
- Alternate Carbon and Nitrogen source, Dipeptide Metabolism: 1, 4
- Amino acids and related molecules: 1, 2
- Channel-type facilitator: 1, 6
- Anaplerotic Reactions: 1, 1
- Propanoate metabolism: 1, 2
- Oxidoreduction of electron transfer metabolites: 1, 10
- Nucleotides and nucleic acids: 1, 1
- Nicotinate and nicotinamide metabolism: 1, 1
- Purine metabolism: 1, 1
- Vitamin B2 metabolism: 1, 3
- Nitrate Reduction Pathway: 1, 1
- ORN transport: 1, 0
- aminophosphonate metabolism: 1, 1
- TCA cycle: 1, 1
- CoA Biosynthesis: 1, 1
- Heme synthesis: 1, 1
- ATP-driven transport: 1, 0
- Raffinose Metabolism: 1, 1
- LIPOATE METABOLISM: 1, 1
- Nucleotides: 1, 2
- Cofactor and Prosthetic Group Metabolism: 1, 5
- Sulfur metabolism: 1, 1
- Ubiquinone Biosynthesis: 1, 1

Biomass reaction biomass0: 0.0078094 acyl carrier protein + 0.092476 Peptidoglycan polymer (n subunits) + 0.50006 L-alanine + 0.0078094 S-Adenosyl-L-methionine + 0.28827 L-argininium(1+) + 0.23468 L-asparagine + 0.23468 L-aspartate(1-) + 40.1701 ATP + 0.0078094 calcium(2+) + 0.0078094 Chloride + 0.0078094 Coenzyme A + 0.0078094 Co2+ + 0.12988 CTP + 0.0078094 Cu2+ + 0.08898 L-cysteine + 0.011747 dATP + 0.011747 dCTP + 0.011747 dGTP + DNA replication + 0.011747 dTTP + 0.0078094 Flavin adenine dinucleotide oxidized + 0.0078094 Fe2+ + 0.0078094 Fe3+ + 0.25601 L-glutamine + 0.25601 L-glutamate(1-) + 0.5958 Glycine + 0.2091 GTP + 34.7965 Water + 0.092623 L-histidine + 0.28255 L-isoleucine + 0.0078094 potassium + 0.43866 L-leucine + 0.33355 L-lysinium(1+) + 0.14934 L-methionine + 0.0078094 magnesium + 0.0078094 Mn2+ + 0.0078094 Nicotinamide adenine dinucleotide + 0.0078094 Nicotinamide adenine dinucleotide phosphate + 0.18056 L-phenylalanine + 0.21543 L-proline + Protein biosynthesis + 0.0078094 Pyridoxal 5'-phosphate + 0.0078094 Riboflavin + RNA transcription + 0.2097 L-serine + 0.0078094 sulfate + 0.24665 L-threonine + 0.055157 L-tryptophan + 0.13425 L-tyrosine + 0.092476 Undecaprenyl diphosphate + 0.14027 UTP + 0.4116 L-valine + 0.0078094 Zinc => 0.092476 Peptidoglycan polymer (n-1 subunits) + 40 ADP + 0.0078094 apoprotein + Produced biomass + 40 proton + 39.9922 hydrogenphosphate + 0.6024 Diphosphate